One subsystem of AGORA2 Acinetobacter baumannii 53264, a genome-scale metabolic model of Acinetobacter baumannii 53264, version 2.01: 6 reactions and 1 gene.

1. Chloramphenicol Microbiota nitroreduction
   Chloramphenicol + proton + Nicotinamide adenine dinucleotide phosphate - reduced <=> Water + Nicotinamide adenine dinucleotide phosphate + Nitrosochloramphenicol  (cytosol)
   Genes: 1216295.3.2209.peg

2. Cytochrome Cbb3 oxidase (Ubiquinol), periplasmatic
   4 proton [cytosol] + 0.5 O2 [cytosol] + Ubiquinol-8 [cytosol] => Water [cytosol] + 4 proton [periplasm] + Ubiquinone-8 [cytosol]

3. Clonazepam Microbiota nitroreduction
   Clonazepam + 3 proton + 3 Nicotinamide adenine dinucleotide phosphate - reduced <=> 7-Aminoclonazepam + 2 Water + 3 Nicotinamide adenine dinucleotide phosphate  (cytosol)
   Genes: 1216295.3.2209.peg

4. H+/K+ Gastric/Non-Gastric P-ATPase And ABC ATPase, periplasmatic, EC 3.6.3.10, 3.6.3.12
   ATP [cytosol] + Water [cytosol] + potassium [periplasm] => ADP [cytosol] + proton [periplasm] + potassium [cytosol] + hydrogenphosphate [cytosol]

5. Nitrazepam Microbiota nitroreduction
   3 proton + 3 Nicotinamide adenine dinucleotide phosphate - reduced + Nitrazepam, Benzalin, Neozepam <=> 7-Amino Nitrozepam + 2 Water + 3 Nicotinamide adenine dinucleotide phosphate  (cytosol)
   Genes: 1216295.3.2209.peg

6. NAD(P) transhydrogenase, periplasmatic, EC 1.6.1.1
   2 proton [periplasm] + Nicotinamide adenine dinucleotide - reduced [cytosol] + Nicotinamide adenine dinucleotide phosphate [cytosol] => 2 proton [cytosol] + Nicotinamide adenine dinucleotide [cytosol] + Nicotinamide adenine dinucleotide phosphate - reduced [cytosol]

Subsystem: Drug metabolism